A KEGG organism pathway
Organism: Rousettus aegyptiacus (Egyptian rousette) (Eukaryotes > Animals > Mammals > Chiroptera) (part 14 of 15)
Derived from the reference map by orthology, which does not show that the pathway is active here.

Further reactions:
  2-Dehydro-3-deoxy-L-fuconate <=> L-Fuconate. L-Fuconate <=> 2-Dehydro-3-deoxy-L-fuconate + H2O (R03688, EC 4.2.1.68). Catalysed by L-fuconate dehydratase: ENOSF1 (107520588).
  Aminoacetone <=> Methylglyoxal. Aminoacetone + H2O + Oxygen <=> Methylglyoxal + Ammonia + Hydrogen peroxide (R02529, EC 1.4.3.21, 1.4.3.4). Catalysed by monoamine oxidase: 107498765, 107498766, MAOB; primary-amine oxidase: AOC3, AOC2.
  Linoleoyl-CoA <=> gamma-Linolenoyl-CoA. Linoleoyl-CoA + 2 Ferrocytochrome b5 + Oxygen + 2 H+ <=> gamma-Linolenoyl-CoA + 2 Ferricytochrome b5 + 2 H2O (R03814, EC 1.14.19.3). Catalysed by acyl-CoA 6-desaturase (Delta-6 desaturase): FADS2 (107501589).
  Phylloquinone <=> Phylloquinol. Phylloquinone + NADH + H+ <=> Phylloquinol + NAD+ (R03816, EC 1.6.5.2). Catalysed by NAD(P)H dehydrogenase (quinone): NQO1, 107514970.
  Tryparedoxin <=> Tryparedoxin disulfide. 2'-Deoxyribonucleoside diphosphate + Tryparedoxin disulfide + H2O <=> Ribonucleoside diphosphate + Tryparedoxin (R08363, EC 1.17.4.1). Catalysed by ribonucleoside-diphosphate reductase subunit M1: RRM1; ribonucleoside-diphosphate reductase subunit M2: RRM2, RRM2B.
  Protein lysine <=> Protein N6-methyl-L-lysine. Protein lysine + S-Adenosyl-L-methionine <=> Protein N6-methyl-L-lysine + S-Adenosyl-L-homocysteine (R03875, EC 2.1.1.354, 2.1.1.355, 2.1.1.356, 2.1.1.357, 2.1.1.359, 2.1.1.360, 2.1.1.361, 2.1.1.364, 2.1.1.367, 2.1.1.370, 2.1.1.371, 2.1.1.60). Catalysed by [histone H3]-lysine9 N-methyltransferase (ecotropic virus integration site 1 protein): MECOM (107512516); [histone H3]-lysine4 N-trimethyltransferase ASH1L: ASH1L (107521457); [histone H3]-lysine4 N-trimethyltransferase MLL1: KMT2A (107502258); [histone H3]-lysine4 N-trimethyltransferase MLL2: KMT2D (107514237); [histone H3]-lysine4 N-trimethyltransferase MLL3: KMT2C (107520298); [histone H3]-lysine4 N-trimethyltransferase MLL5: KMT2E (107511501); [histone H3]-lysine9 N-trimethyltransferase SUV39H: SUV39H2 (107504834), SUV39H1 (107515026); [histone H3]-lysine9 N-trimethyltransferase EHMT: EHMT2 (107498490), EHMT1 (107503067); [histone H3]-lysine4 N-trimethyltransferase SETD1: SETD1A (107503985), SETD1B (107515234); [histone H3]-lysine36 N-trimethyltransferase: SETD2 (107509112); [histone H3]-lysine36 N-dimethyltransferase NSD2: NSD2 (107517985); [histone H3]-lysine4 N-dimethyltransferase / [histone H3]-lysine27 N-dimethyltransferase: NSD3 (107515960); [histone H3]-lysine4/36 N-trimethyltransferase SMYD: SMYD3 (107498661), SMYD1 (107505913), SMYD2 (107521638); [histone H3]-lysine79 N-trimethyltransferase: DOT1L (107520102); [histone H4]-lysine20 N-methyltransferase SETD8: KMT5A (107515249); [histone H3]-lysine27 N-trimethyltransferase EZH2: EZH2 (107500533); [histone H3]-lysine4 N-methyltransferase: SETD7 (107515339); [histone H3]-lysine9 N-trimethyltransferase PRDM2: PRDM2 (107513143); [histone H3]-lysine36 N-dimethyltransferase SETMAR: 107504114; [histone H3]-lysine4 N-trimethyltransferase MLL4: KMT2B (107497624); [histone H3]-lysine36 N-dimethyltransferase NSD1: NSD1 (107517519); [histone H3]-lysine27 N-trimethyltransferase EZH1: EZH1 (107513838); [histone H3]-lysine9 N-trimethyltransferase SETDB2: SETDB2 (107510017); calmodulin-lysine N-methyltransferase: CAMKMT (107509576); [histone H4]-lysine20 N-methyltransferase PRDM6: PRDM6 (107511140); [histone H3]-lysine4 N-trimethyltransferase PRDM7/9: PRDM7 (107508545), PRDM9 (107516247); [histone H3]-lysine9 N-methyltransferase: PRDM16 (107510664).
  Protein N6-methyl-L-lysine <=> Protein N6,N6-dimethyl-L-lysine. S-Adenosyl-L-methionine + Protein N6-methyl-L-lysine <=> S-Adenosyl-L-homocysteine + Protein N6,N6-dimethyl-L-lysine (R04866, EC 2.1.1.354, 2.1.1.355, 2.1.1.356, 2.1.1.357, 2.1.1.359, 2.1.1.360, 2.1.1.362, 2.1.1.370, 2.1.1.371, 2.1.1.60). Catalysed by [histone H3]-lysine4 N-trimethyltransferase ASH1L: ASH1L; [histone H3]-lysine4 N-trimethyltransferase MLL1: KMT2A; [histone H3]-lysine4 N-trimethyltransferase MLL2: KMT2D; [histone H3]-lysine4 N-trimethyltransferase MLL3: KMT2C; [histone H3]-lysine4 N-trimethyltransferase MLL5: KMT2E; [histone H3]-lysine9 N-trimethyltransferase SUV39H: SUV39H2, SUV39H1; [histone H3]-lysine9 N-trimethyltransferase EHMT: EHMT2, EHMT1; [histone H3]-lysine4 N-trimethyltransferase SETD1: SETD1A, SETD1B; [histone H3]-lysine36 N-trimethyltransferase: SETD2; [histone H3]-lysine36 N-dimethyltransferase NSD2: NSD2; [histone H3]-lysine4 N-dimethyltransferase / [histone H3]-lysine27 N-dimethyltransferase: NSD3; [histone H3]-lysine4/36 N-trimethyltransferase SMYD: SMYD3, SMYD1, SMYD2; [histone H3]-lysine79 N-trimethyltransferase: DOT1L; [histone H4]-N-methyl-L-lysine20 N-methyltransferase: KMT5B (107503474), KMT5C (107515406); [histone H3]-lysine27 N-trimethyltransferase EZH2: EZH2; [histone H3]-lysine9 N-trimethyltransferase PRDM2: PRDM2; [histone H3]-lysine36 N-dimethyltransferase SETMAR: 107504114; [histone H3]-lysine4 N-trimethyltransferase MLL4: KMT2B; [histone H3]-lysine36 N-dimethyltransferase NSD1: NSD1; [histone H3]-lysine27 N-trimethyltransferase EZH1: EZH1; [histone H3]-lysine9 N-trimethyltransferase SETDB2: SETDB2; calmodulin-lysine N-methyltransferase: CAMKMT; [histone H3]-lysine4 N-trimethyltransferase PRDM7/9: PRDM7, PRDM9.
  Protein N6,N6-dimethyl-L-lysine <=> Protein N6,N6,N6-trimethyl-L-lysine. S-Adenosyl-L-methionine + Protein N6,N6-dimethyl-L-lysine <=> S-Adenosyl-L-homocysteine + Protein N6,N6,N6-trimethyl-L-lysine (R04867, EC 2.1.1.354, 2.1.1.355, 2.1.1.356, 2.1.1.359, 2.1.1.360, 2.1.1.366, 2.1.1.60). Catalysed by [histone H3]-lysine4 N-trimethyltransferase ASH1L: ASH1L; [histone H3]-lysine4 N-trimethyltransferase MLL1: KMT2A; [histone H3]-lysine4 N-trimethyltransferase MLL2: KMT2D; [histone H3]-lysine4 N-trimethyltransferase MLL3: KMT2C; [histone H3]-lysine4 N-trimethyltransferase MLL5: KMT2E; [histone H3]-lysine9 N-trimethyltransferase SUV39H: SUV39H2, SUV39H1; [histone H3]-lysine9 N-trimethyltransferase EHMT: EHMT2, EHMT1; [histone H3]-N6,N6-dimethyl-lysine9 N-methyltransferase: SETDB1 (107499036); [histone H3]-lysine4 N-trimethyltransferase SETD1: SETD1A, SETD1B; [histone H3]-lysine36 N-trimethyltransferase: SETD2; [histone H3]-lysine36 N-dimethyltransferase NSD2: NSD2; [histone H3]-lysine4 N-dimethyltransferase / [histone H3]-lysine27 N-dimethyltransferase: NSD3; [histone H3]-lysine4/36 N-trimethyltransferase SMYD: SMYD3, SMYD1, SMYD2; [histone H3]-lysine79 N-trimethyltransferase: DOT1L; [histone H3]-lysine27 N-trimethyltransferase EZH2: EZH2; [histone H3]-lysine9 N-trimethyltransferase PRDM2: PRDM2; [histone H3]-lysine4 N-trimethyltransferase MLL4: KMT2B; [histone H3]-lysine36 N-dimethyltransferase NSD1: NSD1; [histone H3]-lysine27 N-trimethyltransferase EZH1: EZH1; [histone H3]-lysine9 N-trimethyltransferase SETDB2: SETDB2; calmodulin-lysine N-methyltransferase: CAMKMT; [histone H3]-lysine4 N-trimethyltransferase PRDM7/9: PRDM7, PRDM9.
  Glutaminyl-tRNA <=> L-Glutamyl-tRNA(Gln). Glutaminyl-tRNA + L-Glutamate + Orthophosphate + ADP <=> L-Glutamyl-tRNA(Gln) + L-Glutamine + ATP + H2O (R03905, EC 6.3.5.7). Catalysed by aspartyl-tRNA(Asn)/glutamyl-tRNA(Gln) amidotransferase subunit A: QRSL1 (107516211); aspartyl-tRNA(Asn)/glutamyl-tRNA(Gln) amidotransferase subunit B: GATB (107510747); aspartyl-tRNA(Asn)/glutamyl-tRNA(Gln) amidotransferase subunit C: GATC (107501250).
  Chondroitin <=> Dermatan (R04104, EC 5.1.3.19). Catalysed by chondroitin-glucuronate 5-epimerase: DSEL (107502653), DSE (107520183).
  3-Hydroxyisovaleryl-CoA <=> 3-Methylcrotonyl-CoA. 3-Hydroxyisovaleryl-CoA <=> 3-Methylcrotonyl-CoA + H2O (R04137, EC 4.2.1.17). Catalysed by enoyl-CoA hydratase: ECHS1; enoyl-CoA hydratase / 3-hydroxyacyl-CoA dehydrogenase / 3,2-trans-enoyl-CoA isomerase: EHHADH; enoyl-CoA hydratase / long-chain 3-hydroxyacyl-CoA dehydrogenase: HADHA.
  2-Acyl-1-alkyl-sn-glycero-3-phosphate <=> 1-Alkyl-2-acylglycerol. 2-Acyl-1-alkyl-sn-glycero-3-phosphate + H2O <=> 1-Alkyl-2-acylglycerol + Orthophosphate (R04162, EC 3.1.3.4). Catalysed by phospholipid phosphatase: PLPP2, PLPP1, PLPP3.
  Globoside <=> alpha-D-Galactosyl-(1->4)-beta-D-galactosyl-(1->4)-beta-D-glucosyl-(1<->1)-ceramide. alpha-D-Galactosyl-(1->4)-beta-D-galactosyl-(1->4)-beta-D-glucosyl-(1<->1)-ceramide + N-Acetyl-D-galactosamine <=> Globoside + H2O (R04184, EC 3.2.1.52). Catalysed by hexosaminidase: HEXB, HEXA.
  alpha-D-Galactosyl-(1->4)-beta-D-galactosyl-(1->4)-beta-D-glucosyl-(1<->1)-ceramide <=> Lactosylceramide. alpha-D-Galactosyl-(1->4)-beta-D-galactosyl-(1->4)-beta-D-glucosyl-(1<->1)-ceramide + H2O <=> D-Galactose + Lactosylceramide (R03618, EC 3.2.1.22). Catalysed by alpha-galactosidase: GLA.
  (2S,3S)-3-Hydroxy-2-methylbutanoyl-CoA <=> 2-Methylacetoacetyl-CoA. (2S,3S)-3-Hydroxy-2-methylbutanoyl-CoA + NAD+ <=> 2-Methylacetoacetyl-CoA + NADH + H+ (R04203, EC 1.1.1.178, 1.1.1.35). Catalysed by 3-hydroxyacyl-CoA dehydrogenase: HADH; enoyl-CoA hydratase / 3-hydroxyacyl-CoA dehydrogenase / 3,2-trans-enoyl-CoA isomerase: EHHADH; 3-hydroxyacyl-CoA dehydrogenase / 3-hydroxy-2-methylbutyryl-CoA dehydrogenase: HSD17B10 (107506614).
  (2S,3S)-3-Hydroxy-2-methylbutanoyl-CoA <=> 2-Methylbut-2-enoyl-CoA. (2S,3S)-3-Hydroxy-2-methylbutanoyl-CoA <=> 2-Methylbut-2-enoyl-CoA + H2O (R04204, EC 4.2.1.17). Catalysed by enoyl-CoA hydratase: ECHS1; enoyl-CoA hydratase / 3-hydroxyacyl-CoA dehydrogenase / 3,2-trans-enoyl-CoA isomerase: EHHADH; enoyl-CoA hydratase / long-chain 3-hydroxyacyl-CoA dehydrogenase: HADHA.
  2-Methylbut-2-enoyl-CoA <=> (S)-2-Methylbutanoyl-CoA. (S)-2-Methylbutanoyl-CoA + Acceptor <=> 2-Methylbut-2-enoyl-CoA + Reduced acceptor (R03172, EC 1.3.8.1, 1.3.8.7). Catalysed by butyryl-CoA dehydrogenase: ACADS; acyl-CoA dehydrogenase: ACADM.
  2-Aminoethylphosphonate <=> CMP-2-aminoethylphosphonate. CTP + 2-Aminoethylphosphonate <=> Diphosphate + CMP-2-aminoethylphosphonate (R04247, EC 2.7.7.14). Catalysed by ethanolamine-phosphate cytidylyltransferase: PCYT2.
  CMP-2-aminoethylphosphonate <=> Diacylglyceryl-2-aminoethylphosphonate. CMP-2-aminoethylphosphonate + 1,2-Diacyl-sn-glycerol <=> CMP + Diacylglyceryl-2-aminoethylphosphonate (R04920, EC 2.7.8.1). Catalysed by ethanolaminephosphotransferase: SELENOI; choline/ethanolamine phosphotransferase: CEPT1.
  trans-3-Hydroxy-L-proline <=> 1-Pyrroline-2-carboxylate. trans-3-Hydroxy-L-proline <=> 1-Pyrroline-2-carboxylate + H2O (R04374, EC 4.2.1.77). Catalysed by trans-L-3-hydroxyproline dehydratase: L3HYPDH (107519593).
  1-(1-Alkenyl)-sn-glycero-3-phosphoethanolamine <=> O-1-Alk-1-enyl-2-acyl-sn-glycero-3-phosphoethanolamine. Acyl-CoA + 1-(1-Alkenyl)-sn-glycero-3-phosphoethanolamine <=> CoA + O-1-Alk-1-enyl-2-acyl-sn-glycero-3-phosphoethanolamine (R04413, EC 2.3.1.121). Catalysed by lysophospholipid acyltransferase: LPCAT4.
  O-1-Alk-1-enyl-2-acyl-sn-glycero-3-phosphoethanolamine <=> 1-Alkyl-2-acylglycerophosphoethanolamine. 1-Alkyl-2-acylglycerophosphoethanolamine + 2 Ferrocytochrome b5 + Oxygen + 2 H+ <=> O-1-Alk-1-enyl-2-acyl-sn-glycero-3-phosphoethanolamine + 2 Ferricytochrome b5 + 2 H2O (R04571, EC 1.14.19.77). Catalysed by plasmanylethanolamine desaturase: PEDS1 (107510336).
  O-1-Alk-1-enyl-2-acyl-sn-glycero-3-phosphoethanolamine <=> 1-Alkenyl-2-acylglycerol. O-1-Alk-1-enyl-2-acyl-sn-glycero-3-phosphoethanolamine + CMP <=> 1-Alkenyl-2-acylglycerol + CDP-ethanolamine (R07384, EC 2.7.8.1). Catalysed by ethanolaminephosphotransferase: SELENOI; choline/ethanolamine phosphotransferase: CEPT1.
  O-1-Alk-1-enyl-2-acyl-sn-glycero-3-phosphoethanolamine <=> 2-Acyl-1-(1-alkenyl)-sn-glycero-3-phosphate. O-1-Alk-1-enyl-2-acyl-sn-glycero-3-phosphoethanolamine + H2O <=> 2-Acyl-1-(1-alkenyl)-sn-glycero-3-phosphate + Ethanolamine (R07385, EC 3.1.4.4). Catalysed by phospholipase D1/2: PLD2, PLD1; phospholipase D3/4: PLD4, PLD3.
  Phosphatidylinositol-3,4,5-trisphosphate <=> 1-Phosphatidyl-D-myo-inositol 4,5-bisphosphate. Phosphatidylinositol-3,4,5-trisphosphate + H2O <=> 1-Phosphatidyl-D-myo-inositol 4,5-bisphosphate + Orthophosphate (R04513, EC 3.1.3.67). Catalysed by phosphatidylinositol-3,4,5-trisphosphate 3-phosphatase and dual-specificity protein phosphatase PTEN: PTEN.
  Phosphatidylinositol-3,4,5-trisphosphate <=> 1-Phosphatidyl-D-myo-inositol 4,5-bisphosphate. ATP + 1-Phosphatidyl-D-myo-inositol 4,5-bisphosphate <=> ADP + Phosphatidylinositol-3,4,5-trisphosphate (R04545, EC 2.7.1.153). Catalysed by phosphatidylinositol-4,5-bisphosphate 3-kinase catalytic subunit alpha/beta/delta: PIK3CB (107513958), PIK3CA (107517828), PIK3CD (107520152); phosphatidylinositol-4,5-bisphosphate 3-kinase catalytic subunit gamma: PIK3CG (107511488).
  D-Galactosyl-N-acetyl-D-galactosaminyl-(N-acetylneuraminyl)-D-galactosyl-D-glucosylceramide <=> N-Acetyl-D-galactosaminyl-(N-acetylneuraminyl)-D-galactosyl-D-glucosylceramide. D-Galactosyl-N-acetyl-D-galactosaminyl-(N-acetylneuraminyl)-D-galactosyl-D-glucosylceramide + H2O <=> N-Acetyl-D-galactosaminyl-(N-acetylneuraminyl)-D-galactosyl-D-glucosylceramide + D-Galactose (R04633, EC 3.2.1.23). Catalysed by beta-galactosidase: GLB1.
  N-Acetyl-D-galactosaminyl-(N-acetylneuraminyl)-D-galactosyl-D-glucosylceramide <=> GM3. N-Acetyl-D-galactosaminyl-(N-acetylneuraminyl)-D-galactosyl-D-glucosylceramide + H2O <=> GM3 + N-Acetyl-D-galactosamine (R04586, EC 3.2.1.52). Catalysed by hexosaminidase: HEXB, HEXA.
  GM3 <=> Lactosylceramide. Lactosylceramide + N-Acetylneuraminate <=> GM3 + H2O (R03491, EC 3.2.1.18). Catalysed by sialidase-1: NEU1; sialidase-2/3/4: NEU2, NEU4, NEU3.
  17alpha,21-Dihydroxy-5beta-pregnane-3,11,20-trione <=> Cortisone. 17alpha,21-Dihydroxy-5beta-pregnane-3,11,20-trione + NADP+ <=> Cortisone + NADPH + H+ (R02893, EC 1.3.1.3). Catalysed by 3-oxo-5-beta-steroid 4-dehydrogenase: AKR1D1.
  Dihydrocortisol <=> Cortisol. Dihydrocortisol + NADP+ <=> Cortisol + NADPH + H+ (R02841, EC 1.3.1.3). Catalysed by 3-oxo-5-beta-steroid 4-dehydrogenase: AKR1D1.
  21-Deoxycortisol <=> 11beta-Hydroxyprogesterone. 21-Deoxycortisol + [Oxidized NADPH---hemoprotein reductase] + H2O <=> 11beta-Hydroxyprogesterone + [Reduced NADPH---hemoprotein reductase] + Oxygen (R04852, EC 1.14.14.19). Catalysed by steroid 17alpha-monooxygenase / 17alpha-hydroxyprogesterone deacetylase: 107515566.
  5-Hydroxyindoleacetaldehyde <=> 5-Hydroxyindoleacetate. 5-Hydroxyindoleacetaldehyde + NAD+ + H2O <=> 5-Hydroxyindoleacetate + H+ + NADH (R04903, EC 1.2.1.3). Catalysed by aldehyde dehydrogenase (NAD+): ALDH16A1, ALDH3A2, ALDH1B1, ALDH2; aldehyde dehydrogenase family 9 member A1: ALDH9A1; aldehyde dehydrogenase family 7 member A1: ALDH7A1.
  5-Hydroxyindoleacetaldehyde <=> 5-Hydroxyindoleacetate. 5-Hydroxyindoleacetaldehyde + Oxygen + H2O <=> 5-Hydroxyindoleacetate + Hydrogen peroxide (R04904, EC 1.2.3.1). Catalysed by aldehyde oxidase: 107503175, 107503179.
  5-Hydroxykynurenamine <=> 4,6-Dihydroxyquinoline. 5-Hydroxykynurenamine + H2O + Oxygen <=> 4,6-Dihydroxyquinoline + Ammonia + Hydrogen peroxide + H2O (R04908, EC 1.4.3.4). Catalysed by monoamine oxidase: 107498765, 107498766, MAOB.
  5-Hydroxykynurenamine <=> 5-Hydroxykynurenine. 5-Hydroxykynurenamine + CO2 <=> 5-Hydroxykynurenine (R04909, EC 4.1.1.28). Catalysed by aromatic-L-amino-acid/L-tryptophan decarboxylase: DDC.
  Se-Methyl-L-selenocysteine <=> Methaneselenol. Se-Methyl-L-selenocysteine + H2O <=> Pyruvate + Ammonia + Methaneselenol (R09366, EC 4.4.1.1, 4.4.1.13). Catalysed by kynurenine---oxoglutarate transaminase / cysteine-S-conjugate beta-lyase / glutamine---phenylpyruvate transaminase: KYAT1, KYAT3; cystathionine gamma-lyase: CTH.
  L-Selenocystathionine <=> Selenohomocysteine. L-Selenocystathionine + H2O <=> Selenohomocysteine + Ammonia + Pyruvate (R04941, EC 4.4.1.13). Catalysed by kynurenine---oxoglutarate transaminase / cysteine-S-conjugate beta-lyase / glutamine---phenylpyruvate transaminase: KYAT1, KYAT3.
  Selenohomocysteine <=> L-Selenomethionine. Selenohomocysteine + 5-Methyltetrahydropteroyltri-L-glutamate <=> L-Selenomethionine + Tetrahydropteroyltri-L-glutamate (R09365, EC 2.1.1.13). Catalysed by 5-methyltetrahydrofolate--homocysteine methyltransferase: MTR.
  L-Selenomethionine <=> Methaneselenol. L-Selenomethionine + H2O <=> Methaneselenol + Ammonia + 2-Oxobutanoate (R04770, EC 4.4.1.1). Catalysed by cystathionine gamma-lyase: CTH.
  L-Selenomethionine <=> Selenomethionyl-tRNA(Met). ATP + L-Selenomethionine + tRNA(Met) <=> AMP + Diphosphate + Selenomethionyl-tRNA(Met) (R04773, EC 6.1.1.10). Catalysed by methionyl-tRNA synthetase: MARS1 (107501498), MARS2 (107503174).
  D-Urobilinogen <=> Bilirubin beta-diglucuronide. Bilirubin beta-diglucuronide + 2 H2O + 3 Reduced acceptor <=> D-Urobilinogen + 2 D-Glucuronate + 3 Acceptor (R04979, EC 3.2.1.31). Catalysed by beta-glucuronidase: GUSB.
  GA1 <=> GA2. GA1 + H2O <=> GA2 + D-Galactose (R05112, EC 3.2.1.23). Catalysed by beta-galactosidase: GLB1.
  GA2 <=> Lactosylceramide. GA2 + H2O <=> Lactosylceramide + N-Acetyl-D-galactosamine (R03492, EC 3.2.1.52). Catalysed by hexosaminidase: HEXB, HEXA.
  trans-3-Chloroacrylic acid <=> trans-3-Chloroallyl aldehyde. trans-3-Chloroallyl aldehyde + H2O <=> trans-3-Chloroacrylic acid + 2 H+ (R05237, EC 1.2.1.3). Catalysed by aldehyde dehydrogenase (NAD+): ALDH16A1, ALDH3A2, ALDH1B1, ALDH2.
  trans-3-Chloroallyl aldehyde <=> trans-3-Chloro-2-propene-1-ol. trans-3-Chloro-2-propene-1-ol + NAD+ <=> trans-3-Chloroallyl aldehyde + NADH + H+ (R05233, EC 1.1.1.1). Catalysed by S-(hydroxymethyl)glutathione dehydrogenase / alcohol dehydrogenase: ADH5.
  cis-3-Chloroacrylic acid <=> cis-3-Chloroallyl aldehyde. cis-3-Chloroallyl aldehyde + H2O <=> cis-3-Chloroacrylic acid + 2 H+ (R05238, EC 1.2.1.3). Catalysed by aldehyde dehydrogenase (NAD+): ALDH16A1, ALDH3A2, ALDH1B1, ALDH2.
  cis-3-Chloroallyl aldehyde <=> cis-3-Chloro-2-propene-1-ol. cis-3-Chloro-2-propene-1-ol + NAD+ <=> cis-3-Chloroallyl aldehyde + NADH + H+ (R05234, EC 1.1.1.1). Catalysed by S-(hydroxymethyl)glutathione dehydrogenase / alcohol dehydrogenase: ADH5.
  Chloroacetic acid <=> Chloroacetaldehyde. Chloroacetaldehyde + NAD+ + H2O <=> Chloroacetic acid + NADH + H+ (R05286, EC 1.2.1.3). Catalysed by aldehyde dehydrogenase (NAD+): ALDH16A1, ALDH3A2, ALDH1B1, ALDH2.
  cis-2-Chloro-4-carboxymethylenebut-2-en-1,4-olide <=> 2-Chloromaleylacetate. cis-2-Chloro-4-carboxymethylenebut-2-en-1,4-olide + H2O <=> 2-Chloromaleylacetate (R05511, EC 3.1.1.45). Catalysed by carboxymethylenebutenolidase: 107498655, 107520799.
  Reduced riboflavin <=> Riboflavin. Reduced riboflavin + NADP+ <=> Riboflavin + NADPH + H+ (R05707, EC 1.5.1.30). Catalysed by biliverdin reductase / flavin reductase: BLVRB.
  1-Phosphatidyl-1D-myo-inositol 3,5-bisphosphate <=> 1-Phosphatidyl-1D-myo-inositol 3-phosphate. ATP + 1-Phosphatidyl-1D-myo-inositol 3-phosphate <=> ADP + 1-Phosphatidyl-1D-myo-inositol 3,5-bisphosphate (R05802, EC 2.7.1.150). Catalysed by 1-phosphatidylinositol-3-phosphate 5-kinase: PIKFYVE (107505156).
  Sialyl-Tn antigen <=> Tn antigen. CMP-N-acetylneuraminate + Tn antigen <=> CMP + Sialyl-Tn antigen (R05911, EC 2.4.3.3). Catalysed by alpha-N-acetylgalactosaminide alpha-2,6-sialyltransferase (sialyltransferase 7A): ST6GALNAC1.
  GT1aalpha <=> GD1a. CMP-N-acetylneuraminate + GD1a <=> CMP + GT1aalpha (R05945). Catalysed by N-acetylgalactosaminide alpha-2,6-sialyltransferase (sialyltransferase 7F): ST6GALNAC6 (107520247).
  GQ1balpha <=> GT1b. CMP-N-acetylneuraminate + GT1b <=> CMP + GQ1balpha (R05951). Catalysed by N-acetylgalactosaminide alpha-2,6-sialyltransferase (sialyltransferase 7F): ST6GALNAC6.
  GD1a <=> GM1b. CMP-N-acetylneuraminate + GM1b <=> CMP + GD1a (R05959, EC 2.4.3.7). Catalysed by N-acetylgalactosaminide alpha-2,6-sialyltransferase (sialyltransferase 7C): ST6GALNAC3; N-acetylgalactosaminide alpha-2,6-sialyltransferase (sialyltransferase 7D): ST6GALNAC4; N-acetylgalactosaminide alpha-2,6-sialyltransferase (sialyltransferase 7E): ST6GALNAC5 (107513900); N-acetylgalactosaminide alpha-2,6-sialyltransferase (sialyltransferase 7F): ST6GALNAC6.
  Forssman antigen <=> Globoside. UDP-N-acetyl-D-galactosamine + Globoside <=> UDP + Forssman antigen (R05965, EC 2.4.1.88). Catalysed by globoside alpha-N-acetylgalactosaminyltransferase: GBGT1.
  Forssman antigen <=> Globoside. H2O + Forssman antigen <=> N-Acetyl-D-galactosamine + Globoside (R05966, EC 3.2.1.49). Catalysed by alpha-N-acetylgalactosaminidase: NAGA (107505567).
  Globo-H <=> Galactosylgloboside. GDP-L-fucose + Galactosylgloboside <=> GDP + Globo-H (R05968, EC 2.4.1.69). Catalysed by galactoside 2-L-fucosyltransferase 1/2: FUT2, FUT1.
  Sialyl-3-paragloboside <=> IV3NeuAc,III3Fuc-nLc4Cer. GDP-L-fucose + Sialyl-3-paragloboside <=> GDP + IV3NeuAc,III3Fuc-nLc4Cer (R06075, EC 2.4.1.65, 2.4.1.-). Catalysed by galactoside alpha-1,3-fucosyltransferase 4: FUT4; galactoside alpha-1,3-fucosyltransferase 5: 107510971; galactoside alpha-1,3-fucosyltransferase 7: FUT7 (107503107).
  Gal-TypeIIA glycolipid <=> Type IIIH glycolipid. GDP-L-fucose + Gal-TypeIIA glycolipid <=> GDP + Type IIIH glycolipid (R06031, EC 2.4.1.69). Catalysed by galactoside 2-L-fucosyltransferase 1/2: FUT2, FUT1.
  20-HETE <=> Arachidonate. Arachidonate + [Reduced NADPH---hemoprotein reductase] + Oxygen <=> 20-HETE + [Oxidized NADPH---hemoprotein reductase] + H2O (R07041, EC 1.14.14.80). Catalysed by long-chain fatty acid omega-monooxygenase: 107518806; long-chain fatty acid omega-monooxygenase: 107514040; phylloquinone omega-hydroxylase / docosahexaenoic acid omega-hydroxylase / leukotriene-B4 20-monooxygenase: 107517263.
  11H-14,15-EETA <=> 15(S)-HPETE. 15(S)-HPETE <=> 11H-14,15-EETA (R07043, EC 1.14.14.1). Catalysed by cytochrome P450 family 2 subfamily J: 107518358.
  15(S)-HPETE <=> Arachidonate. Arachidonate + Oxygen <=> 15(S)-HPETE (R01593, EC 1.13.11.33). Catalysed by arachidonate 15-lipoxygenase: ALOX15.
  15(S)-HPETE <=> (15S)-15-Hydroxy-5,8,11-cis-13-trans-eicosatetraenoate. 2 Glutathione + 15(S)-HPETE <=> Glutathione disulfide + (15S)-15-Hydroxy-5,8,11-cis-13-trans-eicosatetraenoate + H2O (R07035, EC 1.11.1.12). Catalysed by phospholipid-hydroperoxide glutathione peroxidase: GPX4.
  15(S)-HPETE <=> 15H-11,12-EETA (R07042, EC 1.14.14.1). Catalysed by cytochrome P450 family 2 subfamily J: 107518358.
  15H-11,12-EETA <=> 11,12,15-THETA. 15H-11,12-EETA + H2O <=> 11,12,15-THETA (R07044, EC 1.14.14.1). Catalysed by cytochrome P450 family 2 subfamily J: 107518358.
  11H-14,15-EETA <=> 11,14,15-THETA. 11H-14,15-EETA + H2O <=> 11,14,15-THETA (R07045, EC 1.14.14.1). Catalysed by cytochrome P450 family 2 subfamily J: 107518358.
  19(S)-HETE <=> Arachidonate. Arachidonate + [Reduced NADPH---hemoprotein reductase] + Oxygen <=> 19(S)-HETE + [Oxidized NADPH---hemoprotein reductase] + H2O (R07046, EC 1.14.14.1, 1.14.14.80). Catalysed by cytochrome P450 family 2 subfamily J: 107518358; long-chain fatty acid omega-monooxygenase: 107518806; long-chain fatty acid omega-monooxygenase: 107514040.
  9(10)-EpOME <=> Linoleate. Linoleate + Oxygen + NADPH + H+ <=> 9(10)-EpOME + NADP+ + H2O (R07055, EC 1.14.14.1). Catalysed by cytochrome P450 family 2 subfamily J: 107518358; cytochrome P450 family 3 subfamily A: 107508095, 107509342.
  12(13)-EpOME <=> Linoleate. Linoleate + Oxygen + NADPH + H+ <=> 12(13)-EpOME + NADP+ + H2O (R07056, EC 1.14.14.1). Catalysed by cytochrome P450 family 2 subfamily J: 107518358; cytochrome P450 family 3 subfamily A: 107508095, 107509342.
  1-(1-Alkenyl)-sn-glycero-3-phosphoethanolamine <=> O-1-Alk-1-enyl-2-acyl-sn-glycero-3-phosphoethanolamine. O-1-Alk-1-enyl-2-acyl-sn-glycero-3-phosphoethanolamine + H2O <=> 1-(1-Alkenyl)-sn-glycero-3-phosphoethanolamine + Carboxylate (R07379, EC 3.1.1.4). Catalysed by secretory phospholipase A2: PLA2G1B, PLA2G2D, PLA2G2F, PLA2G2E, PLA2G2A, PLA2G2C, PLA2G5, PLA2G10, PLA2G12A, PLA2G12B, PLA2G3; phospholipase B1, membrane-associated: PLB1; cytosolic phospholipase A2: PLA2G4E, PLA2G4B, PLA2G4F, PLA2G4D, 107514503, PLA2G4A; calcium-independent phospholipase A2: PLA2G6; HRAS-like suppressor 3: PLAAT3.
  1-(1-Alkenyl)-sn-glycero-3-phosphoethanolamine <=> 1-(1-Alkenyl)-sn-glycerol. 1-(1-Alkenyl)-sn-glycero-3-phosphoethanolamine + H2O <=> 1-(1-Alkenyl)-sn-glycerol + Ethanolamine phosphate (R07380, EC 3.1.4.-). Catalysed by ectonucleotide pyrophosphatase/phosphodiesterase family member 6: ENPP6 (107510462).
  1-(1-Alkenyl)-sn-glycero-3-phosphoethanolamine <=> 1-(1-Alkenyl)-sn-glycero-3-phosphate. 1-(1-Alkenyl)-sn-glycero-3-phosphoethanolamine + H2O <=> 1-(1-Alkenyl)-sn-glycero-3-phosphate + Ethanolamine (R07388, EC 3.1.4.39). Catalysed by ectonucleotide pyrophosphatase/phosphodiesterase family member 2: ENPP2 (107516714); lysophospholipase D: GDPD1 (107499171), GDPD3 (107515837).
  (R)-Lipoate <=> Lipoyl-AMP. ATP + (R)-Lipoate <=> Diphosphate + Lipoyl-AMP (R07770, EC 6.3.1.20). Catalysed by medium-chain acyl-CoA ligase / lipoate-activating enzyme: 107516833.
  4-Fluoromuconolactone <=> 2-Maleylacetate. 4-Fluoromuconolactone + H2O <=> 2-Maleylacetate + Hydrofluoric acid (R08121, EC 3.1.1.45). Catalysed by carboxymethylenebutenolidase: 107498655, 107520799.
  9-cis-Retinol <=> 9-cis-Retinal. 9-cis-Retinol + NAD+ <=> 9-cis-Retinal + NADH + H+ (R08382, EC 1.1.1.315). Catalysed by 11-cis-retinol dehydrogenase / 3alpha-hydroxysteroid dehydrogenase: RDH5.
  9-cis-Retinal <=> 9-cis-Retinoic acid. 9-cis-Retinal + Oxygen + H2O <=> 9-cis-Retinoic acid + Hydrogen peroxide (R08384, EC 1.2.3.1). Catalysed by aldehyde oxidase: 107503175, 107503179.
  9-cis-Retinal <=> 9-cis-Retinoic acid. 9-cis-Retinal + NAD+ + H2O <=> 9-cis-Retinoic acid + NADH + H+ (R08385, EC 1.2.1.36). Catalysed by retinal dehydrogenase: ALDH1A1, ALDH1A3, ALDH1A2.
  9-cis-Retinol <=> 9-cis-Retinal. 9-cis-Retinol + NADP+ <=> 9-cis-Retinal + NADPH + H+ (R08383, EC 1.1.1.-). Catalysed by dehydrogenase/reductase SDR family member 4: 107497990; retinol dehydrogenase 11: RDH11; retinol dehydrogenase 12: RDH12.
  Allopregnanolone <=> 5alpha-Pregnane-3alpha,17alpha-diol-20-one. Allopregnanolone + [Reduced NADPH---hemoprotein reductase] + Oxygen <=> 5alpha-Pregnane-3alpha,17alpha-diol-20-one + [Oxidized NADPH---hemoprotein reductase] + H2O (R13213, EC 1.14.14.19). Catalysed by steroid 17alpha-monooxygenase / 17alpha-hydroxyprogesterone deacetylase: 107515566.
  N-Acetyl-D-galactosamine <=> N-Acetyl-alpha-D-galactosamine 1-phosphate. N-Acetyl-D-galactosamine + ATP <=> N-Acetyl-alpha-D-galactosamine 1-phosphate + ADP (R08967, EC 2.7.1.157). Catalysed by N-acetylgalactosamine kinase: GALK2 (107501958).

This pathway is Metabolic pathways - Rousettus aegyptiacus (Egyptian rousette).
KEGG pathway ray01100
